KBase model GCF_000021885.1: Citrate cycle (TCA cycle)
Organism: Glaesserella parasuis SH0165
11 reactions and 9 genes.
The model file names no subsystems; reactions are grouped by the subsystem or pathway that their identifiers have in BiGG, VMH, KEGG or MetaCyc, so a group may be only a fragment of its pathway.

reaction | equation | compartment | EC | gene rule | PMID
(S)-malate:NAD+ oxidoreductase | NAD + L-Malate ⇌ NADH + Oxaloacetate + H+ | cytosol | 1.1.1.299, 1.1.1.37 | HAPS_RS04770 | -
acetyl-CoA:oxaloacetate C-acetyltransferase (thioester-hydrolysing) | H2O + Acetyl-CoA + Oxaloacetate → CoA + H+ + Citrate | cytosol | 2.3.3.1, 2.3.3.16, 2.3.3.3 | HAPS_RS11060 | -
citrate hydro-lyase (cis-aconitate-forming) | Citrate ⇌ H2O + cis-Aconitate | cytosol | 4.2.1.3, 4.2.1.4 | HAPS_RS11055 | -
isocitrate hydro-lyase (cis-aconitate-forming) | Isocitrate ⇌ H2O + cis-Aconitate | cytosol | 4.2.1.3 | HAPS_RS11055 | -
Succinate:CoA ligase (ADP-forming) | ATP + CoA + Succinate ⇌ ADP + Phosphate + Succinyl-CoA | cytosol | 6.2.1.5 | HAPS_RS03205 and HAPS_RS03210 | -
succinyl-CoA:enzyme N6-(dihydrolipoyl)lysine S-succinyltransferase | Succinyl-CoA + Dihydrolipoamide ⇌ CoA + S-Succinyldihydrolipoamide | cytosol | 2.3.1.61 | HAPS_RS03200 | -
3-Carboxy-1-hydroxypropyl-ThPP:lipoamde | Lipoamide + 3-Carboxy-1-hydroxypropyl-ThPP ⇌ TPP + S-Succinyldihydrolipoamide | cytosol | 1.2.4.2 | HAPS_RS03195 | -
2-Oxoglutarate:Thiamin diphosphate 2-oxidoreductase(decarboxylating | 2-Oxoglutarate + TPP + H+ → CO2 + 3-Carboxy-1-hydroxypropyl-ThPP | cytosol | 1.2.4.2 | HAPS_RS03195 | -
(S)-malate hydro-lyase (fumarate-forming) | L-Malate ⇌ H2O + Fumarate | cytosol | 4.2.1.2 | HAPS_RS07765 | -
Isocitrate:NADP+ oxidoreductase (decarboxylating) | NADP + Isocitrate ⇌ NADPH + H+ + Oxalosuccinate | cytosol | 1.1.1.42 | HAPS_RS11050 | -
oxalosuccinate carboxy-lyase (2-oxoglutarate-forming) | H+ + Oxalosuccinate → CO2 + 2-Oxoglutarate | cytosol | 1.1.1.42, 4.1.1.- | HAPS_RS11050 | -

Genes: HAPS_RS11050, HAPS_RS03195, HAPS_RS03200, HAPS_RS04770, HAPS_RS03205, HAPS_RS03210, HAPS_RS07765, HAPS_RS11055, HAPS_RS11060